Oxidative Phosphorylation in an organism or community that the file does not name
Subsystem of CLasA4_M15 (cristalzucsd/Liberibacter), a genome-scale metabolic model of an organism or community that the file does not name. It holds 7 reactions and 25 genes.

1. ATP synthase (four protons for one ATP) (periplasm) (ATPS4rpp), EC 3.6.3.14
   ADP [cytosol] + 4 H+ [periplasm] + Phosphate [cytosol] <-> 3 H+ [cytosol] + ATP [cytosol] + H2O [cytosol]
   Genes: VBICanLib130745_0631 and VBICanLib130745_0634 and VBICanLib130745_1039 and VBICanLib130745_0632 and VBICanLib130745_0630 and VBICanLib130745_0633

2. CYO1b
   0.5 O2 + 2 Ferrocytochrome c -> H2O + 2 Ferricytochrome c  (cytosol)
   Genes: VBICanLib130745_0391 and VBICanLib130745_0392

3. Cytochrome oxidase bo3 (ubiquinol-8: 4 protons) (periplasm) (CYTBO3_4pp)
   4 H+ [cytosol] + 0.5 O2 [cytosol] + Ubiquinol-8 [cytosol] -> 4 H+ [periplasm] + H2O [cytosol] + Ubiquinone-8 [cytosol]
   Genes: (VBICanLib130745_0389) and (VBICanLib130745_0390) and (VBICanLib130745_0391) and (VBICanLib130745_0392)

4. NADH dehydrogenase (ubiquinone-8 & 3 protons) (periplasm) (NADH16pp), EC 1.6.5.3
   4 H+ [cytosol] + Nicotinamide adenine dinucleotide - reduced [cytosol] + Ubiquinone-8 [cytosol] -> 3 H+ [periplasm] + Nicotinamide adenine dinucleotide [cytosol] + Ubiquinol-8 [cytosol]
   Genes: VBICanLib130745_0781 and VBICanLib130745_0782 and VBICanLib130745_0783 and VBICanLib130745_0784 and VBICanLib130745_0785 and VBICanLib130745_0786 and VBICanLib130745_0787 and VBICanLib130745_0788 and VBICanLib130745_0789 and VBICanLib130745_0790 and VBICanLib130745_0791 and VBICanLib130745_0792 and VBICanLib130745_0793 and VBICanLib130745_0794

5. Inorganic diphosphatase (PPA), EC 3.6.1.1
   H2O + Diphosphate -> H+ + 2 Phosphate  (cytosol)
   Genes: VBICanLib130745_0124

6. NADH dehydrogenase (menaquinone-8 & 3 protons) (periplasm) (NADH17pp), EC 1.6.5.3
   4 H+ [cytosol] + Nicotinamide adenine dinucleotide - reduced [cytosol] + Menaquinone 8 [cytosol] -> 3 H+ [periplasm] + Nicotinamide adenine dinucleotide [cytosol] + Menaquinol 8 [cytosol]
   Genes: VBICanLib130745_0781 and VBICanLib130745_0782 and VBICanLib130745_0783 and VBICanLib130745_0784 and VBICanLib130745_0785 and VBICanLib130745_0786 and VBICanLib130745_0787 and VBICanLib130745_0788 and VBICanLib130745_0789 and VBICanLib130745_0790 and VBICanLib130745_0791 and VBICanLib130745_0792 and VBICanLib130745_0793 and VBICanLib130745_0794

7. NADH dehydrogenase (demethylmenaquinone-8 & 3 protons) (periplasm) (NADH18pp), EC 1.6.5.3
   4 H+ [cytosol] + Nicotinamide adenine dinucleotide - reduced [cytosol] + 2-Demethylmenaquinone 8 [cytosol] -> 3 H+ [periplasm] + Nicotinamide adenine dinucleotide [cytosol] + 2-Demethylmenaquinol 8 [cytosol]
   Genes: VBICanLib130745_0781 and VBICanLib130745_0782 and VBICanLib130745_0783 and VBICanLib130745_0784 and VBICanLib130745_0785 and VBICanLib130745_0786 and VBICanLib130745_0787 and VBICanLib130745_0788 and VBICanLib130745_0789 and VBICanLib130745_0790 and VBICanLib130745_0791 and VBICanLib130745_0792 and VBICanLib130745_0793 and VBICanLib130745_0794